Lactobacillus taiwanensis strain 601b (Tjmoutinho/Lactobacillus): Anthocyanin biosynthesis
Organism: Lactobacillus taiwanensis
6 reactions and 1 gene.
The model file names no subsystems; reactions are grouped by the subsystem or pathway that their identifiers have in BiGG, VMH, KEGG or MetaCyc, so a group may be only a fragment of its pathway.

1. hydroxycinnamoyl-CoA:anthocyanidin 3,5-diglucoside 5-O-glucoside-6'''-O-hydroxycinnamoyltransferase (rxn07670_c), EC 2.3.1.153
   4-Coumaroyl-CoA + Pelargonin <-> CoA + Pelargonidin 3-O-beta-D-glucoside 5-O-(6-coumaroyl-beta-D-glucoside)  (cytosol)
   Genes: 508451_._9_._peg_._1594

2. hydroxycinnamoyl-CoA:anthocyanidin 3,5-diglucoside 5-O-glucoside-6'''-O-hydroxycinnamoyltransferase (rxn07721_c), EC 2.3.1.153
   Caffeoyl-CoA + Cyanin <-> CoA + Cyanidin 3-glucoside 5-caffeoylglucoside  (cytosol)
   Genes: 508451_._9_._peg_._1594

3. hydroxycinnamoyl-CoA:anthocyanidin 3,5-diglucoside 5-O-glucoside-6'''-O-hydroxycinnamoyltransferase (rxn07734_c), EC 2.3.1.153
   Caffeoyl-CoA + Delphin <-> CoA + Delphinidin 3-glucoside 5-caffoyl-glucoside  (cytosol)
   Genes: 508451_._9_._peg_._1594

4. hydroxycinnamoyl-CoA:anthocyanidin 3,5-diglucoside 5-O-glucoside-6'''-O-hydroxycinnamoyltransferase (rxn07673_c), EC 2.3.1.153
   4-Coumaroyl-CoA + Delphin <-> CoA + Delphinidin 3-O-beta-D-glucoside 5-O-(6-coumaroyl-beta-D-glucoside)  (cytosol)
   Genes: 508451_._9_._peg_._1594

5. hydroxycinnamoyl-CoA:anthocyanidin 3,5-diglucoside 5-O-glucoside-6'''-O-hydroxycinnamoyltransferase (rxn07720_c), EC 2.3.1.153
   Caffeoyl-CoA + Pelargonin <-> CoA + Pelargonidin 3-glucoside 5-caffeoylglucoside  (cytosol)
   Genes: 508451_._9_._peg_._1594

6. hydroxycinnamoyl-CoA:anthocyanidin 3,5-diglucoside 5-O-glucoside-6'''-O-hydroxycinnamoyltransferase (rxn07672_c), EC 2.3.1.153
   4-Coumaroyl-CoA + Cyanin <-> CoA + Cyanidin 3-O-beta-D-glucoside 5-O-(6-coumaroyl-beta-D-glucoside)  (cytosol)
   Genes: 508451_._9_._peg_._1594